Pyrimidine synthesis in Acinetobacter baumannii NIPH 1734
Subsystem of AGORA2 Acinetobacter baumannii NIPH 1734, a genome-scale metabolic model of Acinetobacter baumannii NIPH 1734, version 2.01. It holds 9 reactions and 17 genes.

- 2 ATP + L-glutamine + H2O + Bicarbonate => 2 ADP + Carbamoyl phosphate + L-glutamate + 2 H+ + phosphate in the cytosol. Carbamoyl-Phosphate Synthase (Glutamine-Hydrolysing) (EC 6.3.5.5), encoded by 1217644.3.787_1.peg or 1217644.3.788_4.peg. Rhea 18636; KEGG R00575; MetaNetX MNXR96485.
- L-aspartate + Carbamoyl phosphate => N-Carbamoyl-L-aspartate + H+ + phosphate in the cytosol. aspartate carbamoyltransferase (EC 2.1.3.2), encoded by 1217644.3.2460_5.peg. Rhea 20016; KEGG R01397; MetaNetX MNXR96080.
- (S)-dihydroorotate + H2O <=> N-Carbamoyl-L-aspartate + H+ in the cytosol. Dihydroorotase (EC 3.5.2.3), encoded by 1217644.3.2459_6.peg or 1217644.3.2584_6.peg. Rhea 24299; KEGG R01993; MetaNetX MNXR97428.
- ATP + L-glutamine + H2O + UTP => ADP + CTP + L-glutamate + 2 H+ + phosphate in the cytosol. CTP Synthase (Glutamine) (EC 6.3.4.2), encoded by 1217644.3.1642_19.peg. Rhea 26429; KEGG R00573; MetaNetX MNXR96945.
- (S)-dihydroorotate + Ubiquinone-8 => Orotate + Ubiquinol-8 in the cytosol. dihydoorotic acid dehydrogenase (quinone8) (EC 1.3.5.2), encoded by 1217644.3.1200_12.peg. MetaNetX MNXR68704.
- Orotate + 5-Phospho-alpha-D-ribose 1-diphosphate => Orotidine 5-phosphate + Diphosphate in the cytosol. Orotidine-5-phosphate pyrophosphate phosphoribosyltransferase (EC 2.4.2.10), encoded by 1217644.3.185_13.peg. MetaNetX MNXR69599.
- H+ + Orotidine 5-phosphate => CO2 + UMP in the cytosol. Orotidine-5-Phosphate Decarboxylase (EC 4.1.1.23), encoded by 1217644.3.2002_14.peg. Rhea 11599; KEGG R00965; MetaNetX MNXR102190.
- (S)-dihydroorotate + Menaquinone 8 => Menaquinol 8 + Orotate in the cytosol. dihydroorotic acid (menaquinone-8) (EC 1.3.5.2), encoded by 1217644.3.1200_12.peg. MetaNetX MNXR26702.
- alpha-D-Ribose 5-phosphate + uracil <=> H2O + Pseudouridine 5-phosphate in the cytosol. yUMP synthetase (EC 4.2.1.70), encoded by ((F976_RS20435 or F976_RS09595) and F976_RS06110) or (F976_RS20535 and F976_RS18765 and unknown genes and F976_RS18905 and (F976_RS22035 or F976_RS09675)). MetaNetX MNXR70083.